No description (dengxiao01/model_contorl): Histidine metabolism
Organism: Mycobacterium tuberculosis variant bovis AF2122/97
9 reactions and 10 genes.
The model file names no subsystems; reactions are grouped by the subsystem or pathway that their identifiers have in BiGG, VMH, KEGG or MetaCyc, so a group may be only a fragment of its pathway.

1. mnxr100587, EC 1.1.1.23
   2 NADH + L-histidine + 3 H(+) <=> L-histidinol + 2 NAD(+) + H2O  (generic compartment 1)
   Genes: hisD;BQ2027_MB1625

2. mnxr100813, EC 4.2.1.19
   D-erythro-1-(imidazol-4-yl)glycerol 3-phosphate <=> 3-(imidazol-4-yl)-2-oxopropyl phosphate + H2O  (generic compartment 1)
   Genes: hisB;BQ2027_MB1627

3. mnxr95852, EC 2.6.1.9
   3-(imidazol-4-yl)-2-oxopropyl phosphate + L-glutamate <=> L-histidinol phosphate + 2-oxoglutarate  (generic compartment 1)
   Genes: hisC;hisC1;BQ2027_MB1626

4. mnxr103169, EC 5.3.1.16
   1-(5-phospho-beta-D-ribosyl)-5-[(5-phospho-beta-D-ribosylamino)methylideneamino]imidazole-4-carboxamide <=> 5-[(5-phospho-1-deoxy-D-ribulos-1-ylimino)methylamino]-1-(5-phospho-beta-D-ribosyl)imidazole-4-carboxamide  (generic compartment 1)
   Genes: priA;hisA;BQ2027_MB1629

5. mnxr188249, EC 2.4.2.-, 4.1.3.-, 4.3.2.10
   5-amino-1-(5-phospho-beta-D-ribosyl)imidazole-4-carboxamide + D-erythro-1-(imidazol-4-yl)glycerol 3-phosphate + H(+) + L-glutamate <=> 5-[(5-phospho-1-deoxy-D-ribulos-1-ylimino)methylamino]-1-(5-phospho-beta-D-ribosyl)imidazole-4-carboxamide + L-glutamine  (generic compartment 1)
   Genes: hisH;BQ2027_MB1628 or hisF;BQ2027_MB1631

6. mnxr146119, EC 3.5.4.19
   1-(5-phospho-beta-D-ribosyl)-5-[(5-phospho-beta-D-ribosylamino)methylideneamino]imidazole-4-carboxamide <=> 1-(5-phospho-beta-D-ribosyl)-5'-AMP + H2O  (generic compartment 1)
   Genes: hisI;BQ2027_MB1632

7. mnxr146121, EC 3.6.1.31
   diphosphate + H(+) + 1-(5-phospho-beta-D-ribosyl)-5'-AMP <=> 1-(5-phospho-beta-D-ribosyl)-ATP + H2O  (generic compartment 1)
   Genes: hisE;BQ2027_MB2146C

8. mnxr153057, EC 2.4.2.17
   5-phospho-alpha-D-ribose 1-diphosphate + ATP <=> diphosphate + 1-(5-phospho-beta-D-ribosyl)-ATP  (generic compartment 1)
   Genes: hisG;BQ2027_MB2145C

9. mnxr189826, EC 2.7.6.1
   alpha-D-ribose 5-phosphate + ATP <=> 5-phospho-alpha-D-ribose 1-diphosphate + 3 H(+) + AMP  (generic compartment 1)
   Genes: prs;prsA;BQ2027_MB1045C